Thiamine metabolism in an organism or community that the file does not name
Subsystem of SRR9220522.asm1 (Gibbons-Lab/2021_microbiome_course_data), a genome-scale metabolic model of an organism or community that the file does not name. It holds 5 reactions and 4 genes.
The model file names no subsystems; reactions are grouped by the subsystem or pathway that their identifiers have in BiGG, VMH, KEGG or MetaCyc, so a group may be only a fragment of its pathway.

- 5-amino-1-(5-phospho-D-ribosyl)imidazole + 2 H+ → 4-Amino-5-hydroxymethyl-2-methylpyrimidine + Glycolaldehyde + Phosphate in the cytosol. 4 amino 5 hydroxymethyl 2 methylpyrimidine synthetase, encoded by k141_10_339. MetaNetX MNXR95632.
- H2O + Thiamin monophosphate → Phosphate + Thiamin in the cytosol. Thiamin phosphatase (EC 3.1.3.2), no gene assigned. MetaNetX MNXR138861.
- ATP + Thiamin → AMP + H+ + Thiamine diphosphate in the cytosol. Thiamine diphosphokinase (EC 2.7.6.2), encoded by k141_17_107. MetaNetX MNXR138867.
- H2O + Thiamin → 4-Amino-5-hydroxymethyl-2-methylpyrimidine + 4-Methyl-5-(2-hydroxyethyl)-thiazole + H+ in the cytosol. Thiaminase (EC 3.5.99.2), encoded by k141_10_548. MetaNetX MNXR138876.
- L-Cysteine + 1-deoxy-D-xylulose + Oxidized ferredoxin + L-Tyrosine → 4-Hydroxy-benzyl alcohol + 4-Methyl-5-(2-hydroxyethyl)-thiazole + CO2 + Reduced ferredoxin + H2O + 2 H+ + Ammonium + Pyruvate in the cytosol. Thiazole synthesis from xylulose, encoded by k141_19_105. MetaNetX MNXR104863.

Genes: k141_10_339, k141_19_105, k141_17_107, k141_10_548